Path2Models BMID000000141625: Pentose and glucuronate interconversions
Organism: Streptococcus suis (strain 05ZYH33)
9 reactions and 15 genes.
The model assigns no subsystems; reactions are grouped by the KEGG pathway of their KEGG reaction, so a group may be only a fragment of its pathway. Arrows are two-way because the pipeline did not curate directions.

1. D-Ribulose-5-phosphate 3-epimerase (MNXR4653_i), EC 5.1.3.1
   D-xylulose 5-phosphate(2-) ⇌ D-ribulose 5-phosphate(2-)  (intracellular)
   Genes: SSU05_1993 or MetaCyc_GHI8_2053_MONOMER
   KEGG R01529

2. 3-dehydro-L-gulonate-6-phosphate carboxy-lyase (MNXR3177_i), EC 4.1.1.85
   H(+) + 3-dehydro-L-gulonate 6-phosphate ⇌ L-xylulose 5-phosphate(2-) + CO(2)  (intracellular)
   Genes: SSU05_2060 or MetaCyc_GHI8_2120_MONOMER
   KEGG R07125

3. L-ribulose-5-phosphate 3-epimerase (MNXR5347_i), EC 5.-.-.-, 5.1.3.1, 5.1.3.22
   L-xylulose 5-phosphate(2-) ⇌ L-ribulose 5-phosphate(2-)  (intracellular)
   Genes: SSU05_2059 or MetaCyc_GHI8_2119_MONOMER
   KEGG R03244

4. L-ribulose-5-phosphate 4-epimerase (MNXR4588_i), EC 5.1.3.4
   D-xylulose 5-phosphate(2-) ⇌ L-ribulose 5-phosphate(2-)  (intracellular)
   Genes: SSU05_2058 or MetaCyc_GHI8_2118_MONOMER
   KEGG R05850

5. beta-D-glucuronoside glucuronosohydrolase (MNXR59258_i), EC 3.2.1.31
   acceptor beta-D-glucuronoside + H2O ⇌ D-glucopyranuronate + a primary alcohol  (intracellular)
   Genes: SSU05_1163
   KEGG R01478

6. D-glucuronate aldose-ketose-isomerase (MNXR2849_i), EC 5.3.1.12
   D-glucopyranuronate ⇌ D-fructuronate  (intracellular)
   Genes: SSU05_1158 or SSU05_1159
   KEGG R01482

7. UTP:alpha-D-glucose-1-phosphate uridylyltransferase (MNXR37123_i), EC 2.7.7.9
   H(+) + diphosphate(3-) + UDP-D-glucose(2-) ⇌ H(+) + UTP (3-) + alpha-D-glucose 1-phosphate(2-)  (intracellular)
   Genes: SSU05_2041 or MetaCyc_GHI8_2101_MONOMER
   KEGG R00289

8. D-mannonate hydro-lyase (MNXR3617_i), EC 4.2.1.8
   H2O + 2-dehydro-3-deoxy-D-gluconate ⇌ D-mannonate  (intracellular)
   Genes: SSU05_1157 or MetaCyc_GHI8_1217_MONOMER
   KEGG R05606

9. D-Galacturonate aldose-ketose-isomerase (MNXR55612_i), EC 5.3.1.12
   D-Tagaturonate ⇌ alpha-D-galacturonate  (intracellular)
   Genes: SSU05_1158 or SSU05_1159
   KEGG R01983